Result_E_coli_K12_iJO1366 (ankueken/SCC): Lipopolysaccharide Biosynthesis / Recycling
Organism: Escherichia coli str. K-12 substr. MG1655
71 reactions and 56 genes.

1. enterobacterial common antigen transferase (flippase, cytoplasm to periplasm)
   Undecaprenyl-diphospho N-acetylglucosamine-N-acetylmannosaminuronate-N-acetamido-4,6-dideoxy-D-galactose [cytosol] => Undecaprenyl-diphospho N-acetylglucosamine-N-acetylmannosaminuronate-N-acetamido-4,6-dideoxy-D-galactose [periplasm]
   Genes: wzxE

2. enterobacterial common antigen polymerase (periplasm)
   2 Undecaprenyl-diphospho N-acetylglucosamine-N-acetylmannosaminuronate-N-acetamido-4,6-dideoxy-D-galactose => (enterobacterial common antigen)x2 undecaprenyl-diphosphate + H+ + Undecaprenyl diphosphate  (periplasm)
   Genes: wzyE and wzzE

3. enterobacterial common antigen polymerase (periplasm)
   (enterobacterial common antigen)x2 undecaprenyl-diphosphate + Undecaprenyl-diphospho N-acetylglucosamine-N-acetylmannosaminuronate-N-acetamido-4,6-dideoxy-D-galactose => (enterobacterial common antigen)x3 undecaprenyl-diphosphate + H+ + Undecaprenyl diphosphate  (periplasm)
   Genes: wzyE and wzzE

4. enterobacterial common antigen polymerase (periplasm)
   (enterobacterial common antigen)x3 undecaprenyl-diphosphate + Undecaprenyl-diphospho N-acetylglucosamine-N-acetylmannosaminuronate-N-acetamido-4,6-dideoxy-D-galactose => (enterobacterial common antigen)x4 undecaprenyl-diphosphate + H+ + Undecaprenyl diphosphate  (periplasm)
   Genes: wzyE and wzzE

5. enterobacterial common antigen (x4) O-antigen ligase (periplasm)
   core oligosaccharide lipid A + (enterobacterial common antigen)x4 undecaprenyl-diphosphate => (enterobacterial common antigen)x4 core oligosaccharide lipid A + H+ + Undecaprenyl diphosphate  (periplasm)
   Genes: waaL

6. enterobacterial common antigen (x4) core oligosaccharide lipid A transport via ABC system (periplasm to extracellular)
   ATP [cytosol] + H2O [cytosol] + (enterobacterial common antigen)x4 core oligosaccharide lipid A [periplasm] => ADP [cytosol] + H+ [cytosol] + Phosphate [cytosol] + (enterobacterial common antigen)x4 core oligosaccharide lipid A [extracellular space]
   Genes: lptA and lptB and lptC and lptF and lptG

7. Lipid A core kinase (periplasm)
   core oligosaccharide lipid A + Undecaprenyl diphosphate => core oligosaccharide lipid A diphosphate + Undecaprenyl phosphate  (periplasm)
   Genes: lpxT

8. core oligosaccharide lipid A diphosphate transport via ABC system (periplasm to extracellular)
   ATP [cytosol] + H2O [cytosol] + core oligosaccharide lipid A diphosphate [periplasm] => ADP [cytosol] + H+ [cytosol] + Phosphate [cytosol] + core oligosaccharide lipid A diphosphate [extracellular space]
   Genes: lptA and lptB and lptC and lptF and lptG

9. undecaprenyl phosphate transport (cytoplasm to periplasm)
   Undecaprenyl phosphate [periplasm] => Undecaprenyl phosphate [cytosol]

10. undecaprenyl phosphate-L-Ara4FN transferase
   Undecaprenyl phosphate + uridine 5''-diphospho-{beta}-4-deoxy-4-formamido-L-arabinose => undecaprenyl phosphate-4-amino-4-formyl-L-arabinose + UDP  (cytosol)
   Genes: arnC

11. undecaprenyl phosphate-L-Ara4FN formylase
   H2O + undecaprenyl phosphate-4-amino-4-formyl-L-arabinose => Formate + undecaprenyl phosphate-4-amino-4-deoxy-L-arabinose  (cytosol)
   Genes: arnD

12. transport (cytoplasm to periplasm)
   undecaprenyl phosphate-4-amino-4-deoxy-L-arabinose [cytosol] => undecaprenyl phosphate-4-amino-4-deoxy-L-arabinose [periplasm]
   Genes: arnE and arnF

13. 4-amino-4-deoxy-L-arabinotransferase (LPS lipid A modification, periplasmic face of membrane))
   core oligosaccharide lipid A + undecaprenyl phosphate-4-amino-4-deoxy-L-arabinose => 4-Amino-4-deoxy-L-arabinose modified core oligosaccharide lipid A + Undecaprenyl phosphate  (periplasm)
   Genes: arnT

14. arabinose modified core oligosaccharide lipid A transport via ABC system (periplasm to extracellular)
   ATP [cytosol] + H2O [cytosol] + 4-Amino-4-deoxy-L-arabinose modified core oligosaccharide lipid A [periplasm] => ADP [cytosol] + H+ [cytosol] + Phosphate [cytosol] + 4-Amino-4-deoxy-L-arabinose modified core oligosaccharide lipid A [extracellular space]
   Genes: lptA and lptB and lptC and lptF and lptG

15. KDO(2)-lipid IV A transport via ABC system (periplasm to extracellular)
   ATP [cytosol] + H2O [cytosol] + KDO(2)-lipid IV(A) [periplasm] => ADP [cytosol] + H+ [cytosol] + Phosphate [cytosol] + KDO(2)-lipid IV(A) [extracellular space]
   Genes: lptA and lptB and lptC and lptF and lptG

16. 3-deoxy -D-manno-octulosonic -acid 8-phosphate synthase, EC 4.1.2.16
   D-Arabinose 5-phosphate + H2O + Phosphoenolpyruvate => 3-Deoxy-D-manno-octulosonate 8-phosphate + Phosphate  (cytosol)
   Genes: kdsA

17. 3-deoxy-manno-octulosonate-8-phosphatase, EC 3.1.3.45
   H2O + 3-Deoxy-D-manno-octulosonate 8-phosphate => 3-Deoxy-D-manno-2-octulosonate + Phosphate  (cytosol)
   Genes: kdsC

18. 3-deoxy-manno-octulosonate cytidylyltransferase, EC 2.7.7.38
   CTP + 3-Deoxy-D-manno-2-octulosonate => CMP-3-deoxy-D-manno-octulosonate + Diphosphate  (cytosol)
   Genes: kdsB

19. 3-deoxy-D-manno-octulosonic acid transferase, EC 2.4.99.12
   CMP-3-deoxy-D-manno-octulosonate + 2,3,2'3'-Tetrakis(beta-hydroxymyristoyl)-D-glucosaminyl-1,6-beta-D-glucosamine 1,4'-bisphosphate => CMP + H+ + KDO-lipid IV(A)  (cytosol)
   Genes: waaA

20. 3-deoxy-D-manno-octulosonic acid transferase, EC 2.4.99.13
   CMP-3-deoxy-D-manno-octulosonate + KDO-lipid IV(A) => CMP + H+ + KDO(2)-lipid IV(A)  (cytosol)
   Genes: waaA

21. Endotoxin Synthesis (lauroyl transferase), EC 2.3.1.241
   Dodecanoyl-ACP (n-C12:0ACP) + KDO(2)-lipid IV(A) => acyl carrier protein + KDO(2)-lipid IV(A) with laurate  (cytosol)
   Genes: lpxL

22. UDP-N-acetylglucosamine acyltransferase, EC 2.3.1.129
   (R)-3-Hydroxytetradecanoyl-[acyl-carrier protein] + UDP-N-acetyl-D-glucosamine <=> acyl carrier protein + UDP-3-O-(3-hydroxytetradecanoyl)-N-acetylglucosamine  (cytosol)
   Genes: acpP and lpxA

23. UDP-3-O-acetylglucosamine deacetylase, EC 3.5.1.108
   H2O + UDP-3-O-(3-hydroxytetradecanoyl)-N-acetylglucosamine => Acetate + UDP-3-O-(3-hydroxytetradecanoyl)-D-glucosamine  (cytosol)
   Genes: lpxC

24. UDP-3-O-(3-hydroxymyristoyl)glucosamine acyltransferase, EC 2.3.1.191
   (R)-3-Hydroxytetradecanoyl-[acyl-carrier protein] + UDP-3-O-(3-hydroxytetradecanoyl)-D-glucosamine => acyl carrier protein + H+ + UDP-2,3-bis(3-hydroxytetradecanoyl)glucosamine  (cytosol)
   Genes: lpxD

25. Lipid A disaccaride synthase, EC 2.4.1.182
   2,3-Bis(3-hydroxytetradecanoyl)-beta-D-glucosaminyl 1-phosphate + UDP-2,3-bis(3-hydroxytetradecanoyl)glucosamine => H+ + Lipid A Disaccharide + UDP  (cytosol)
   Genes: lpxB

26. Tetraacyldisaccharide 4'kinase, EC 2.7.1.130
   ATP + Lipid A Disaccharide => ADP + H+ + 2,3,2'3'-Tetrakis(beta-hydroxymyristoyl)-D-glucosaminyl-1,6-beta-D-glucosamine 1,4'-bisphosphate  (cytosol)
   Genes: lpxK

27. UDP-sugar hydrolase, EC 3.6.1.54
   H2O + UDP-2,3-bis(3-hydroxytetradecanoyl)glucosamine => 2 H+ + 2,3-Bis(3-hydroxytetradecanoyl)-beta-D-glucosaminyl 1-phosphate + UMP  (cytosol)
   Genes: lpxH

28. Endotoxin Synthesis (myristoyl transferase), EC 2.3.1.243
   KDO(2)-lipid IV(A) with laurate + Myristoyl-ACP (n-C14:0ACP) => acyl carrier protein + KDO(2)-lipid (A)  (cytosol)
   Genes: lpxM

29. heptosyltransferase I (LPS core synthesis), EC 2.4
   ADP-L-glycero-D-manno-heptose + KDO(2)-lipid (A) => ADP + H+ + heptosyl-kdo2-lipidA  (cytosol)
   Genes: waaC

30. heptosyltransferase II (LPS core synthesis), EC 2
   ADP-L-glycero-D-manno-heptose + heptosyl-kdo2-lipidA => ADP + H+ + heptosyl-heptosyl-kdo2-lipidA  (cytosol)
   Genes: waaF

31. LPS heptose kinase I (LPS core synthesis)
   ATP + heptosyl-heptosyl-kdo2-lipidA => ADP + H+ + phospho-heptosyl-heptosyl-kdo2-lipidA  (cytosol)
   Genes: waaP

32. heptosyltransferase III (LPS core synthesis)
   ADP-L-glycero-D-manno-heptose + phospho-heptosyl-heptosyl-kdo2-lipidA => ADP + H+ + heptosyl-phospho-heptosyl-heptosyl-kdo2-lipidA  (cytosol)
   Genes: waaQ

33. LPS heptose kinase II (LPS core synthesis)
   ATP + heptosyl-phospho-heptosyl-heptosyl-kdo2-lipidA => ADP + H+ + phospho-heptosyl-phospho-heptosyl-heptosyl-kdo2-lipidA  (cytosol)
   Genes: waaY

34. 3-deoxy-D-manno-octulosonic acid transferase III (LPS core biosynthesis)
   CMP-3-deoxy-D-manno-octulosonate + phospho-heptosyl-phospho-heptosyl-heptosyl-kdo2-lipidA => CMP + H+ + kdo-phospho-heptosyl-phospho-heptosyl-heptosyl-kdo2-lipidA  (cytosol)
   Genes: waaZ

35. rhamnosyltransferase I (LPS core biosynthesis)
   dTDP-L-rhamnose + kdo-phospho-heptosyl-phospho-heptosyl-heptosyl-kdo2-lipidA => dTDP + H+ + inner core oligosaccharide lipid A (E coli)  (cytosol)
   Genes: waaS

36. glucosyltransferase I (LPS core synthesis)
   inner core oligosaccharide lipid A (E coli) + UDPglucose => glucosyl-inner core oligosaccharide lipid A + H+ + UDP  (cytosol)
   Genes: waaG

37. galactosyltransferase I (LPS core synthesis)
   glucosyl-inner core oligosaccharide lipid A + UDPglucose => galactosyl-glucosyl-inner core oligosaccharide lipid A + H+ + UDP  (cytosol)
   Genes: waaB

38. glucosyltransferase II (LPS core synthesis)
   galactosyl-glucosyl-inner core oligosaccharide lipid A + UDPglucose => glucosyl-galactosyl-glucosyl-inner core oligosaccharide lipid A + H+ + UDP  (cytosol)
   Genes: waaO

39. glucosyltransferase III (LPS core synthesis)
   glucosyl-galactosyl-glucosyl-inner core oligosaccharide lipid A + UDPglucose => glucosyl-glucosyl-galactosyl-glucosyl-inner core oligosaccharide lipid A + H+ + UDP  (cytosol)
   Genes: waaJ

40. heptosyltransferase IV (LPS core synthesis), EC 2.4.1.56
   ADP-L-glycero-D-manno-heptose + glucosyl-glucosyl-galactosyl-glucosyl-inner core oligosaccharide lipid A => ADP + core oligosaccharide lipid A + H+  (cytosol)
   Genes: waaU

41. core oligosaccharide lipid A transport via ABC system (periplasm)
   ATP [cytosol] + core oligosaccharide lipid A [cytosol] + H2O [cytosol] => ADP [cytosol] + H+ [cytosol] + Phosphate [cytosol] + core oligosaccharide lipid A [periplasm]
   Genes: msbA

42. core oligosaccharide lipid A transport via ABC system (periplasm to extracellular)
   ATP [cytosol] + H2O [cytosol] + core oligosaccharide lipid A [periplasm] => ADP [cytosol] + H+ [cytosol] + Phosphate [cytosol] + core oligosaccharide lipid A [extracellular space]
   Genes: lptA and lptB and lptC and lptF and lptG

43. core oligosaccharide lipid A:hexadecanoate transferase (n-C16:0) (extracellular membrane)
   core oligosaccharide lipid A + H+ + Hexadecanoate (n-C16:0) => H2O + hepta-acylated core oligosaccharide lipid A (E. coli)  (extracellular space)
   Genes: pagP

44. O16 anitgen (x4) ligase (periplasm)
   core oligosaccharide lipid A + (O16 antigen)x4 undecaprenyl diphosphate => H+ + (O16 antigen)x4 core oligosaccharide lipid A + Undecaprenyl diphosphate  (periplasm)
   Genes: waaL

45. O16 antigen (x4) core oligosaccharide lipid A transport via ABC system (periplasm to extracellular)
   ATP [cytosol] + H2O [cytosol] + (O16 antigen)x4 core oligosaccharide lipid A [periplasm] => ADP [cytosol] + H+ [cytosol] + Phosphate [cytosol] + (O16 antigen)x4 core oligosaccharide lipid A [extracellular space]
   Genes: lptA and lptB and lptC and lptF and lptG

46. lipid A transport via ABC system (periplasm)
   ATP [cytosol] + H2O [cytosol] + KDO(2)-lipid (A) [cytosol] => ADP [cytosol] + H+ [cytosol] + Phosphate [cytosol] + KDO(2)-lipid (A) [periplasm]
   Genes: msbA

47. lipid A transport via ABC system (periplasm to extracellular)
   ATP [cytosol] + H2O [cytosol] + KDO(2)-lipid (A) [periplasm] => ADP [cytosol] + H+ [cytosol] + Phosphate [cytosol] + KDO(2)-lipid (A) [extracellular space]
   Genes: lptA and lptB and lptC and lptF and lptG

48. Lipid A:hexadecanoate transferase (n-C16:0) (extracellular membrane)
   H+ + Hexadecanoate (n-C16:0) + KDO(2)-lipid (A) => H2O + hepta-acylated KDO(2)-lipid (A)  (extracellular space)
   Genes: pagP

49. phosphoethanolamine transferase (c-C16:1)
   KDO(2)-lipid (A) + phosphatidylethanolamine (dihexadec-9enoyl, n-C16:1) => 1,2-Diacyl-sn-glycerol (dihexadec-9-enoyl, n-C16:1) + phosphoethanolamine KDO(2)-lipid (A)  (periplasm)
   Genes: eptB

50. phosphoethanolamine lipid A transport via ABC system (periplasm to extracellular)
   ATP [cytosol] + H2O [cytosol] + phosphoethanolamine KDO(2)-lipid (A) [periplasm] => ADP [cytosol] + H+ [cytosol] + Phosphate [cytosol] + phosphoethanolamine KDO(2)-lipid (A) [extracellular space]
   Genes: lptA and lptB and lptC and lptF and lptG

51. phosphoethanolamine transferase (c-C16:1)
   KDO(2)-lipid (A) + phosphatidylethanolamine (dioctadec-11-enoyl, n-C18:1) => 1,2-Diacyl-sn-glycerol (dioctadec-11-enoyl, n-C18:1) + phosphoethanolamine KDO(2)-lipid (A)  (periplasm)
   Genes: eptB

52. Endotoxin Synthesis (palmitoleoyl ACP)
   cis-hexadec-9-enoyl-[acyl-carrier protein] (n-C16:1) + KDO(2)-lipid IV(A) => acyl carrier protein + KDO(2)-lipid IV(A) with palmitoleoyl  (cytosol)
   Genes: lpxP

53. Endotoxin Synthesis (myristoyl transferase)
   KDO(2)-lipid IV(A) with palmitoleoyl + Myristoyl-ACP (n-C14:0ACP) => acyl carrier protein + cold adapted KDO(2)-lipid (A)  (cytosol)
   Genes: lpxM

54. lipid (cold) A transport via ABC system (periplasm)
   ATP [cytosol] + H2O [cytosol] + cold adapted KDO(2)-lipid (A) [cytosol] => ADP [cytosol] + H+ [cytosol] + Phosphate [cytosol] + cold adapted KDO(2)-lipid (A) [periplasm]
   Genes: msbA

55. cold lipid A transport via ABC system (periplasm to extracellular)
   ATP [cytosol] + H2O [cytosol] + cold adapted KDO(2)-lipid (A) [periplasm] => ADP [cytosol] + H+ [cytosol] + Phosphate [cytosol] + cold adapted KDO(2)-lipid (A) [extracellular space]
   Genes: lptA and lptB and lptC and lptF and lptG

56. rhamanosyl-N-acetylglucosamyl-undecaprenyl diphosphate O-acetyltransferase (LPS O16 antigen biosynthesis)
   Acetyl-CoA + rhamanosyl-N-acetylglucosamyl-undecaprenyl diphosphate => O-acetyl-rhamanosyl-N-acetylglucosamyl-undecaprenyl diphosphate + CoA  (cytosol)
   Genes: wbbJ

57. glucosyltransferase I (LPS O16 antigen biosynthesis)
   O-acetyl-rhamanosyl-N-acetylglucosamyl-undecaprenyl diphosphate + UDPglucose => glucosyl-O-acetyl-rhamanosyl-N-acetylglucosamyl-undecaprenyl diphosphate + H+ + UDP  (cytosol)
   Genes: wbbK

58. galactofuranosyltransferase (LPS O16 antigen biosynthesis)
   glucosyl-O-acetyl-rhamanosyl-N-acetylglucosamyl-undecaprenyl diphosphate + UDP-D-galacto-1,4-furanose => galactofuranosyl-glucosyl-O-acetyl-rhamanosyl-N-acetylglucosamyl-undecaprenyl diphosphate + H+ + UDP  (cytosol)
   Genes: wbbI

59. glucosyltransferase II (LPS O16 antigen biosynthesis)
   galactofuranosyl-glucosyl-O-acetyl-rhamanosyl-N-acetylglucosamyl-undecaprenyl diphosphate + UDPglucose => H+ + O16 antigen undecaprenyl diphosphate + UDP  (cytosol)

60. O16 antigen (flippase, cytoplasm to periplasm)
   O16 antigen undecaprenyl diphosphate [cytosol] => O16 antigen undecaprenyl diphosphate [periplasm]
   Genes: rfbX

61. O16 antigen polymerase (periplasm)
   2 O16 antigen undecaprenyl diphosphate => H+ + (O16 antigen)x2 undecaprenyl diphosphate + Undecaprenyl diphosphate  (periplasm)
   Genes: wbbH and wzzB

62. O16 antigen polymerase (periplasm)
   (O16 antigen)x2 undecaprenyl diphosphate + O16 antigen undecaprenyl diphosphate => H+ + (O16 antigen)x3 undecaprenyl diphosphate + Undecaprenyl diphosphate  (periplasm)
   Genes: wbbH and wzzB

63. O16 antigen polymerase (periplasm)
   (O16 antigen)x3 undecaprenyl diphosphate + O16 antigen undecaprenyl diphosphate => H+ + (O16 antigen)x4 undecaprenyl diphosphate + Undecaprenyl diphosphate  (periplasm)
   Genes: wbbH and wzzB

64. sedoheptulose 7-phosphate isomerase, EC 5.3.1.28
   Sedoheptulose 7-phosphate => D-Glycero-D-manno-heptose 7-phosphate  (cytosol)
   Genes: gmhA

65. D-glycero-D-manno-heptose 7-phosphate kinase
   ATP + D-Glycero-D-manno-heptose 7-phosphate => ADP + D-Glycero-D-manno-heptose 1,7-bisphosphate + H+  (cytosol)
   Genes: hldE

66. D-glycero-D-manno-heptose 1,7-bisphosphate phosphatase
   D-Glycero-D-manno-heptose 1,7-bisphosphate + H2O => D-Glycero-D-manno-heptose 1-phosphate + Phosphate  (cytosol)
   Genes: gmhB

67. D-glycero-D-manno-hepose 1-phosphate adenyltransferase, EC 2.7.7.70
   ATP + D-Glycero-D-manno-heptose 1-phosphate + H+ => ADP-D-glycero-D-manno-heptose + Diphosphate  (cytosol)
   Genes: hldE

68. ADP-D-glycero-D-manno-heptose epimerase, EC 5.1.3.20
   ADP-D-glycero-D-manno-heptose => ADP-L-glycero-D-manno-heptose  (cytosol)
   Genes: rfaD

69. UDP-glucuronate C-4'' decarboxylase, EC 1.1.1.305
   NAD+ + UDP-D-glucuronate => CO2 + NADH + UDP-4-keto-pyranose  (cytosol)
   Genes: arnA

70. UDP-4''-ketopentose:UDP-4-amino-4-deoxy-L-arabinose aminotransferase, EC 2.6.1.87
   L-Glutamate + UDP-4-keto-pyranose <=> 2-Oxoglutarate + uridine 5''-diphospho-{beta}-4-deoxy-4-amino-L-arabinose  (cytosol)
   Genes: arnB

71. UDP-L-Ara4N formyltransferase, EC 2.1.2.13
   10-Formyltetrahydrofolate + uridine 5''-diphospho-{beta}-4-deoxy-4-amino-L-arabinose => H+ + 5,6,7,8-Tetrahydrofolate + uridine 5''-diphospho-{beta}-4-deoxy-4-formamido-L-arabinose  (cytosol)
   Genes: arnA